Methionine and cysteine metabolism in Streptococcus mutans NFSM2
Subsystem of AGORA2 Streptococcus mutans NFSM2, a genome-scale metabolic model of Streptococcus mutans NFSM2, version 2.01. It holds 25 reactions and 37 genes.

- O-Acetyl-L-homoserine + Reduced thioredoxin + thiosulfate(2-) ⇌ Acetate + proton + L-homocysteine + Sulfite + Oxidized thioredoxin in the cytosol. O-Acetyl-L-homoserine acetate-lyase (EC 2.5.1.49), encoded by WP_002270219.1 or SMU52_RS05270. MetaNetX MNXR93985.
- O-Acetyl-L-serine + Reduced thioredoxin + thiosulfate(2-) ⇌ Acetate + L-cysteine + proton + Sulfite + Oxidized thioredoxin in the cytosol. cysteine synthase (Thiosulfate) (EC 2.5.1.47), encoded by SMU52_RS02010. MetaNetX MNXR82091.
- L-cysteine + Water → Hydrogen sulfide + Ammonium + Pyruvate in the cytosol. Cysteine Desulfhydrase (EC 4.4.1.1), encoded by SMU52_RS08375 or WP_032525464.1. MetaNetX MNXR82085.
- O-Acetyl-L-homoserine + Hydrogen sulfide → Acetate + proton + L-homocysteine in the cytosol. O-acetylhomoserine (thiol)-lyase (EC 2.5.1.49), encoded by 857141.3.882.peg. MetaNetX MNXR30666.
- S-Adenosyl-L-homocysteine + Water ⇌ Adenosine + L-homocysteine in the cytosol. Adenosylhomocysteinase (EC 3.3.1.1), encoded by WP_002265790.1 or WP_002268947.1. MetaNetX MNXR578.
- L-homocysteine + L-serine → L-cystathionine + Water in the cytosol. Cystathionine Beta-Synthase (EC 4.2.1.22), encoded by 857141.3.1541_5.peg. Rhea 10115; KEGG R01290; MetaNetX MNXR97019.
- L-cystathionine + Water → L-homocysteine + Ammonium + Pyruvate in the cytosol. cystathionine b-lyase (EC 4.4.1.8), encoded by 857141.3.242_18.peg. MetaNetX MNXR93712.
- S-Adenosyl-L-methionine + L-homocysteine → S-Adenosyl-L-homocysteine + proton + L-methionine in the cytosol. homocysteine S-methyltransferase (EC 2.1.1.10), encoded by 857141.3.543.peg. MetaNetX MNXR2929.
- 5 Methyltetrahydropteroyltri L glutamate + S-Adenosyl-L-homocysteine + proton ⇌ S-Adenosyl-L-methionine + Tetrahydropteroyltri L glutamate in the cytosol. Methyltransferase (EC 2.1.1.-), encoded by SMU52_RS03055 or SMU52_RS08425 or WP_002279786.1 or WP_002263061.1. MetaNetX MNXR29256.
- 3 S-Adenosyl-L-methionine ⇌ 3 5-Methylthioadenosine + 4 proton + Nicotianamine in the cytosol. S-adenosyl-L-methionine:S-adenosyl-L-methionine 3-amino-3-carboxypropyltransferase, encoded by SMU52_RS02010.
- S-Adenosyl-L-homocysteine + Water ⇌ Adenine + S-Ribosyl-L-homocysteine in the cytosol. S-adenosylhomocysteine nucleosidase reversible (EC 3.2.2.9), encoded by SMU52_RS06195 and SMU52_RS06195. MetaNetX MNXR579.
- S-Ribosyl-L-homocysteine → 4,5-dihydroxy-2,3-pentanedione + L-homocysteine in the cytosol. S-ribosylhomocysteine cleavage enzyme (EC 4.4.1.21), encoded by SMU52_RS02105 or WP_002263047.1. MetaNetX MNXR4623.
- L-homocysteine + S-Methyl-L-methionine → proton + 2 L-methionine in the cytosol. Homocysteine Methyltransferase (EC 2.1.1.10), encoded by mmuM or SMU52_RS06875. MetaNetX MNXR2930.
- ATP + Water + L-methionine → S-Adenosyl-L-methionine + hydrogenphosphate + Diphosphate in the cytosol. Methionine Adenosyltransferase (EC 2.5.1.6), encoded by SMU52_RS02185 or (SMU52_RS01325 or SMU52_RS01330 or WP_002279828.1 or WP_002274662.1). Rhea 21083; KEGG R00177; MetaNetX MNXR101407.
- L-Methionine Sulfoxide + Reduced thioredoxin ⇌ Water + L-methionine + Oxidized thioredoxin in the cytosol. L-methionine-S-oxide reductase, reversible (EC 1.8.4.13, 1.8.4.14), encoded by SMU52_RS06475. MetaNetX MNXR83306.
- 5 Methyltetrahydropteroyltri L glutamate + L-homocysteine → L-methionine + Tetrahydropteroyltri L glutamate in the cytosol. 5 methyltetrahydropteroyltriglutamate homocysteine S methyltransferase (EC 2.1.1.14), encoded by 857141.3.1328_18.peg. MetaNetX MNXR7613.
- 3-Sulfolactate ⇌ proton + Pyruvate + Sulfite in the cytosol. 3-sulfolactate bisulfite-lyase, encoded by SMU52_RS06555 or WP_002262786.1.
- L-cysteine + O-Succinyl-L-homoserine ⇌ L-cystathionine + proton + Succinate in the cytosol. O-succinylhomoserine lyase reversible (EC 4.2.99.9), encoded by WP_002262596.1 or SMU52_RS07655. MetaNetX MNXR15065.
- O-Acetyl-L-serine + Hydrogen sulfide → Acetate + L-cysteine + proton in the cytosol. cysteine synthase (EC 2.5.1.47), encoded by 857141.3.1541_5.peg. MetaNetX MNXR30965.
- O-Acetyl-L-homoserine + L-cysteine → Acetate + L-cystathionine + proton in the cytosol. O-Acetyl-L-homoserine succinate-lyase (adding cysteine) (EC 2.5.1.48), encoded by 857141.3.388.peg. MetaNetX MNXR79604.
- Hydrogen sulfide + O-Succinyl-L-homoserine → proton + L-homocysteine + Succinate in the cytosol. O-succinylhomoserine lyase (H2S), irreversible (EC 4.2.99.9), encoded by SMU52_RS05270. MetaNetX MNXR32404.
- L-homoserine + Succinyl-CoA → Coenzyme A + O-Succinyl-L-homoserine in the cytosol. homoserine O-succinyltransferase (EC 2.3.1.46), encoded by 857141.3.251.peg. MetaNetX MNXR3051.
- Water + O-Succinyl-L-homoserine → 2-Oxobutanoate + proton + Ammonium + Succinate in the cytosol. O-succinylhomoserine lyase (elimination), encoded by SMU52_RS07655 or WP_002262596.1.
- 3-Mercaptolactate + Nicotinamide adenine dinucleotide ⇌ proton + 3-mercaptopyruvate + Nicotinamide adenine dinucleotide - reduced in the cytosol. 3-Mercaptolactate:NAD+ Oxidoreductase (EC 1.1.1.27), encoded by SMU52_RS05530 or I6L88_RS03870. MetaNetX MNXR69411.
- Acetyl-CoA + L-serine → O-Acetyl-L-serine + Coenzyme A in the cytosol. Serine acetyltransferase (EC 2.3.1.30), encoded by 857141.3.1474_3.peg or 857141.3.1712_1.peg. MetaNetX MNXR4808.